Pathway: Monobactam biosynthesis - Rhizobium sp. 11515TR
KEGG pathway rhr00261
Organism: Rhizobium sp. 11515TR (Prokaryotes > Bacteria > Alphaproteobacteria > Rhizobium)
Genes are placed on KEGG's reference pathway by orthology. The organism may not use every step.
Class: Metabolism > Biosynthesis of other secondary metabolites

Monobactams are beta-lactam antibiotics containing a monocyclic beta-lactam nucleus, which is structurally different from penicillin and cephalosporin core structures with another fused ring. This diagram shows biosynthesis of nocardicin A, a naturally occurring monobactam, via the pentapeptide formed by condensation of L-4-hydroxyphenylglycine (L-pHPG), L-arginine and L-serine. Other naturally occurring monobactams are also shown but the biosynthetic pathway is not yet fully characterized. Sulfazecin and other 3-aminomonobactamic acid derivatives are derived from serine or threonine, and tabtoxinine-beta-lactam is a phytotoxin. Aztreonam, a synthetic monobactam originally isolated as SQ 26,180 from Chromobacterium violaceum, is the first clinically used monobactam.

## Reactions
* L-Aspartate => 4-Phospho-L-aspartate. ATP + L-Aspartate <=> ADP + 4-Phospho-L-aspartate (R00480, EC 2.7.2.4). Catalysed by aspartate kinase: CKA34_19060.
* Sulfate => Adenylyl sulfate. ATP + Sulfate <=> Diphosphate + Adenylyl sulfate (R00529, EC 2.7.7.4). Catalysed by sulfate adenylyltransferase subunit 1: CKA34_08020; sulfate adenylyltransferase subunit 2: CKA34_08025.
* Pyruvate + L-Aspartate 4-semialdehyde => (2S,4S)-4-Hydroxy-2,3,4,5-tetrahydrodipicolinate. L-Aspartate 4-semialdehyde + Pyruvate <=> (2S,4S)-4-Hydroxy-2,3,4,5-tetrahydrodipicolinate + H2O (R10147, EC 4.3.3.7). Catalysed by 4-hydroxy-tetrahydrodipicolinate synthase: CKA34_07735, CKA34_08915, dapA (CKA34_11160), CKA34_20835, CKA34_21955, CKA34_22040, dapA (CKA34_26420), CKA34_28285, CKA34_30205.
* (2S,4S)-4-Hydroxy-2,3,4,5-tetrahydrodipicolinate => 2,3,4,5-Tetrahydrodipicolinate. 2,3,4,5-Tetrahydrodipicolinate + NAD+ + H2O <=> (2S,4S)-4-Hydroxy-2,3,4,5-tetrahydrodipicolinate + NADH + H+ (R04198, EC 1.17.1.8). Catalysed by 4-hydroxy-tetrahydrodipicolinate reductase: CKA34_04075.
* (2S,4S)-4-Hydroxy-2,3,4,5-tetrahydrodipicolinate => 2,3,4,5-Tetrahydrodipicolinate. 2,3,4,5-Tetrahydrodipicolinate + NADP+ + H2O <=> (2S,4S)-4-Hydroxy-2,3,4,5-tetrahydrodipicolinate + NADPH + H+ (R04199, EC 1.17.1.8). Catalysed by 4-hydroxy-tetrahydrodipicolinate reductase: CKA34_04075.

## Other genes on the map
* CKA34_02725: aspartate-semialdehyde dehydrogenase [K00133; EC 1.2.1.11]
